Lactobacillus plantarum strain Nizo2830 (Tjmoutinho/Lactobacillus): superpathway of chorismate metabolism
Organism: Lactiplantibacillus plantarum
3 reactions and 2 genes.
The model file names no subsystems; reactions are grouped by the subsystem or pathway that their identifiers have in BiGG, VMH, KEGG or MetaCyc, so a group may be only a fragment of its pathway.

- H2O + GTP -> Formate + H+ + 7,8-Dihydroneopterin 3'-triphosphate in the cytosol. GTP 7,8-8,9-dihydrolase (EC 3.5.4.16), encoded by 1590_._213_._peg_._808 or 1590_._213_._peg_._1787.
- 1-4-Dihydroxy-2-naphthoate + Farnesylfarnesylgeraniol -> CO2 + PPi + 2-Demethylmenaquinol 8 in the cytosol. 1,4-dihydroxy-2-naphthoate octaprenyltransferase (EC 2.5.1.74), no gene assigned.
- S-Adenosyl-L-methionine + 2-Demethylmenaquinol 8 -> S-Adenosyl-homocysteine + H+ + Menaquinol 8 in the cytosol. S-adenosylmethione:2-demthylmenaquinole methyltransferase (menaquinone 8) (EC 2.1.1.163), no gene assigned.